modelKMX_SOD (edkerk/pcSecYeastSpecies): Reactions with no subsystem (part 53 of 106)
Organism: an organism or community that the file does not name
17127 reactions and 738 genes.

11822. r_1668_4_fwd_complex_formation
   KLMA 20459 folding -> r 1668 4 fwd complex  (cytoplasm)

11823. r_1668_4_rvs_complex_formation
   KLMA 20459 folding -> r 1668 4 rvs complex  (cytoplasm)

11824. r_1668_5_fwd_complex_formation
   KLMA 80367 folding -> r 1668 5 fwd complex  (cytoplasm)

11825. r_1668_5_rvs_complex_formation
   KLMA 80367 folding -> r 1668 5 rvs complex  (cytoplasm)

11826. r_1668_6_fwd_complex_formation
   KLMA 50592 folding -> r 1668 6 fwd complex  (cytoplasm)

11827. r_1668_6_rvs_complex_formation
   KLMA 50592 folding -> r 1668 6 rvs complex  (cytoplasm)

11828. r_1673_2_fwd_complex_formation
   KLMA 20459 folding -> r 1673 2 fwd complex  (cytoplasm)

11829. r_1673_2_rvs_complex_formation
   KLMA 20459 folding -> r 1673 2 rvs complex  (cytoplasm)

11830. r_1673_3_fwd_complex_formation
   KLMA 80367 folding -> r 1673 3 fwd complex  (cytoplasm)

11831. r_1673_3_rvs_complex_formation
   KLMA 80367 folding -> r 1673 3 rvs complex  (cytoplasm)

11832. r_1673_4_fwd_complex_formation
   KLMA 50592 folding -> r 1673 4 fwd complex  (cytoplasm)

11833. r_1673_4_rvs_complex_formation
   KLMA 50592 folding -> r 1673 4 rvs complex  (cytoplasm)

11834. r_1678_3_fwd_complex_formation
   KLMA 20459 folding -> r 1678 3 fwd complex  (cytoplasm)

11835. r_1678_3_rvs_complex_formation
   KLMA 20459 folding -> r 1678 3 rvs complex  (cytoplasm)

11836. r_1678_4_fwd_complex_formation
   KLMA 80367 folding -> r 1678 4 fwd complex  (cytoplasm)

11837. r_1678_4_rvs_complex_formation
   KLMA 80367 folding -> r 1678 4 rvs complex  (cytoplasm)

11838. r_1678_5_fwd_complex_formation
   KLMA 50592 folding -> r 1678 5 fwd complex  (cytoplasm)

11839. r_1678_5_rvs_complex_formation
   KLMA 50592 folding -> r 1678 5 rvs complex  (cytoplasm)

11840. r_1687_3_fwd_complex_formation
   KLMA 20459 folding -> r 1687 3 fwd complex  (cytoplasm)

11841. r_1687_3_rvs_complex_formation
   KLMA 20459 folding -> r 1687 3 rvs complex  (cytoplasm)

11842. r_1687_4_fwd_complex_formation
   KLMA 80367 folding -> r 1687 4 fwd complex  (cytoplasm)

11843. r_1687_4_rvs_complex_formation
   KLMA 80367 folding -> r 1687 4 rvs complex  (cytoplasm)

11844. r_1687_5_fwd_complex_formation
   KLMA 50592 folding -> r 1687 5 fwd complex  (cytoplasm)

11845. r_1687_5_rvs_complex_formation
   KLMA 50592 folding -> r 1687 5 rvs complex  (cytoplasm)

11846. r_1695_2_fwd_complex_formation
   KLMA 20459 folding -> r 1695 2 fwd complex  (cytoplasm)

11847. r_1695_2_rvs_complex_formation
   KLMA 20459 folding -> r 1695 2 rvs complex  (cytoplasm)

11848. r_1695_3_fwd_complex_formation
   KLMA 80367 folding -> r 1695 3 fwd complex  (cytoplasm)

11849. r_1695_3_rvs_complex_formation
   KLMA 80367 folding -> r 1695 3 rvs complex  (cytoplasm)

11850. r_1695_4_fwd_complex_formation
   KLMA 50592 folding -> r 1695 4 fwd complex  (cytoplasm)

11851. r_1695_4_rvs_complex_formation
   KLMA 50592 folding -> r 1695 4 rvs complex  (cytoplasm)

11852. r_1700_4_fwd_complex_formation
   KLMA 20459 folding -> r 1700 4 fwd complex  (cytoplasm)

11853. r_1700_4_rvs_complex_formation
   KLMA 20459 folding -> r 1700 4 rvs complex  (cytoplasm)

11854. r_1700_5_fwd_complex_formation
   KLMA 80367 folding -> r 1700 5 fwd complex  (cytoplasm)

11855. r_1700_5_rvs_complex_formation
   KLMA 80367 folding -> r 1700 5 rvs complex  (cytoplasm)

11856. r_1700_6_fwd_complex_formation
   KLMA 50592 folding -> r 1700 6 fwd complex  (cytoplasm)

11857. r_1700_6_rvs_complex_formation
   KLMA 50592 folding -> r 1700 6 rvs complex  (cytoplasm)

11858. r_1702_3_fwd_complex_formation
   KLMA 20459 folding -> r 1702 3 fwd complex  (cytoplasm)

11859. r_1702_3_rvs_complex_formation
   KLMA 20459 folding -> r 1702 3 rvs complex  (cytoplasm)

11860. r_1702_4_fwd_complex_formation
   KLMA 80367 folding -> r 1702 4 fwd complex  (cytoplasm)

11861. r_1702_4_rvs_complex_formation
   KLMA 80367 folding -> r 1702 4 rvs complex  (cytoplasm)

11862. r_1702_5_fwd_complex_formation
   KLMA 50592 folding -> r 1702 5 fwd complex  (cytoplasm)

11863. r_1702_5_rvs_complex_formation
   KLMA 50592 folding -> r 1702 5 rvs complex  (cytoplasm)

11864. r_1706_2_fwd_complex_formation
   KLMA 20459 folding -> r 1706 2 fwd complex  (cytoplasm)

11865. r_1706_2_rvs_complex_formation
   KLMA 20459 folding -> r 1706 2 rvs complex  (cytoplasm)

11866. r_1706_3_fwd_complex_formation
   KLMA 80367 folding -> r 1706 3 fwd complex  (cytoplasm)

11867. r_1706_3_rvs_complex_formation
   KLMA 80367 folding -> r 1706 3 rvs complex  (cytoplasm)

11868. r_1706_4_fwd_complex_formation
   KLMA 50592 folding -> r 1706 4 fwd complex  (cytoplasm)

11869. r_1706_4_rvs_complex_formation
   KLMA 50592 folding -> r 1706 4 rvs complex  (cytoplasm)

11870. r_1708_5_fwd_complex_formation
   KLMA 20459 folding -> r 1708 5 fwd complex  (cytoplasm)

11871. r_1708_5_rvs_complex_formation
   KLMA 20459 folding -> r 1708 5 rvs complex  (cytoplasm)

11872. r_1708_6_fwd_complex_formation
   KLMA 80367 folding -> r 1708 6 fwd complex  (cytoplasm)

11873. r_1708_6_rvs_complex_formation
   KLMA 80367 folding -> r 1708 6 rvs complex  (cytoplasm)

11874. r_1708_7_fwd_complex_formation
   KLMA 50592 folding -> r 1708 7 fwd complex  (cytoplasm)

11875. r_1708_7_rvs_complex_formation
   KLMA 50592 folding -> r 1708 7 rvs complex  (cytoplasm)

11876. r_1719_3_fwd_complex_formation
   KLMA 20459 folding -> r 1719 3 fwd complex  (cytoplasm)

11877. r_1719_3_rvs_complex_formation
   KLMA 20459 folding -> r 1719 3 rvs complex  (cytoplasm)

11878. r_1719_4_fwd_complex_formation
   KLMA 80367 folding -> r 1719 4 fwd complex  (cytoplasm)

11879. r_1719_4_rvs_complex_formation
   KLMA 80367 folding -> r 1719 4 rvs complex  (cytoplasm)

11880. r_1719_5_fwd_complex_formation
   KLMA 50592 folding -> r 1719 5 fwd complex  (cytoplasm)

11881. r_1719_5_rvs_complex_formation
   KLMA 50592 folding -> r 1719 5 rvs complex  (cytoplasm)

11882. KLMA_10458 folding into c
   KLMA 10458 peptide -> KLMA 10458 folding  (cytoplasm)

11883. KLMA_10458 Misfolding
   KLMA 10458 folding -> KLMA 10458 misfolding  (cytoplasm)

11884. KLMA_10458 Misfolding
   KLMA 10458 misfolding -> KLMA 10458 subunit  (cytoplasm)

11885. r_KLMA_10458_subunit_degradation
   523 ATP + 523 H2O + KLMA 10458 subunit -> 523 H+ + 523 ADP + 523 phosphate + 33 L-glycine + 17 L-serine + 35 L-glutamate + 12 L-glutamine + 20 L-aspartate + 30 L-alanine + 23 L-asparagine + 21 L-arginine + 21 L-threonine + 8 L-tryptophan + 7 L-methionine + 27 L-leucine + 22 L-valine + 25 L-isoleucine + 33 L-lysine + 24 L-proline + 4 L-histidine + 17 L-phenylalanine + 25 L-tyrosine  (cytoplasm)

11886. KLMA_10462 folding into c
   KLMA 10462 peptide -> KLMA 10462 folding  (cytoplasm)

11887. KLMA_10462 Misfolding
   KLMA 10462 folding -> KLMA 10462 misfolding  (cytoplasm)

11888. KLMA_10462 Misfolding
   KLMA 10462 misfolding -> KLMA 10462 subunit  (cytoplasm)

11889. r_KLMA_10462_subunit_degradation
   568 ATP + 568 H2O + KLMA 10462 subunit -> 568 H+ + 568 ADP + 568 phosphate + 36 L-glycine + 32 L-serine + 29 L-glutamate + 11 L-glutamine + 26 L-aspartate + 55 L-alanine + 22 L-asparagine + 12 L-arginine + 19 L-threonine + L-cysteine + 5 L-tryptophan + 8 L-methionine + 45 L-leucine + 32 L-valine + 22 L-isoleucine + 36 L-lysine + 15 L-proline + 8 L-histidine + 13 L-phenylalanine + 11 L-tyrosine  (cytoplasm)

11890. KLMA_10464 folding into c
   KLMA 10464 peptide -> KLMA 10464 folding  (cytoplasm)

11891. KLMA_10464 Misfolding
   KLMA 10464 folding -> KLMA 10464 misfolding  (cytoplasm)

11892. KLMA_10464 Misfolding
   KLMA 10464 misfolding -> KLMA 10464 subunit  (cytoplasm)

11893. r_KLMA_10464_subunit_degradation
   551 ATP + 551 H2O + KLMA 10464 subunit -> 551 H+ + 551 ADP + 551 phosphate + 28 L-glycine + 26 L-serine + 24 L-glutamate + 25 L-glutamine + 24 L-aspartate + 33 L-alanine + 20 L-asparagine + 18 L-arginine + 24 L-threonine + 4 L-cysteine + 10 L-tryptophan + 4 L-methionine + 34 L-leucine + 36 L-valine + 24 L-isoleucine + 20 L-lysine + 25 L-proline + 10 L-histidine + 16 L-phenylalanine + 20 L-tyrosine  (cytoplasm)

11894. KLMA_10468 folding into c
   KLMA 10468 peptide -> KLMA 10468 folding  (cytoplasm)

11895. KLMA_10468 Misfolding
   KLMA 10468 folding -> KLMA 10468 misfolding  (cytoplasm)

11896. KLMA_10468 Misfolding
   KLMA 10468 misfolding -> KLMA 10468 subunit  (cytoplasm)

11897. r_KLMA_10468_subunit_degradation
   639 ATP + 639 H2O + KLMA 10468 subunit -> 639 H+ + 639 ADP + 639 phosphate + 53 L-glycine + 27 L-serine + 29 L-glutamate + 15 L-glutamine + 29 L-aspartate + 50 L-alanine + 20 L-asparagine + 20 L-arginine + 18 L-threonine + 5 L-cysteine + 8 L-tryptophan + 10 L-methionine + 44 L-leucine + 30 L-valine + 36 L-isoleucine + 32 L-lysine + 21 L-proline + 11 L-histidine + 20 L-phenylalanine + 15 L-tyrosine  (cytoplasm)

11898. KLMA_10475_Post_translation_PSTA_sec_RAC_complex
   KLMA 10475 peptide -> KLMA 10475 translocate 1  (cytoplasm)

11899. KLMA_10475_Post_translation_PSTA_sec_Ssa1_Ydj1_Snl1_complex
   ATP + H2O + KLMA 10475 translocate 1 -> H+ + ADP + phosphate + KLMA 10475 translocate 2  (cytoplasm)

11900. KLMA_10475_Post_translation_PSTA_sec_SEC61SEC63C_complex
   KLMA 10475 translocate 2 -> KLMA 10475 translocate 3  (cytoplasm)

11901. KLMA_10481 folding into c
   KLMA 10481 peptide -> KLMA 10481 folding  (cytoplasm)

11902. KLMA_10481 Misfolding
   KLMA 10481 folding -> KLMA 10481 misfolding  (cytoplasm)

11903. KLMA_10481 Misfolding
   KLMA 10481 misfolding -> KLMA 10481 subunit  (cytoplasm)

11904. r_KLMA_10481_subunit_degradation
   539 ATP + 539 H2O + KLMA 10481 subunit -> 539 H+ + 539 ADP + 539 phosphate + 23 L-glycine + 42 L-serine + 21 L-glutamate + 20 L-glutamine + 35 L-aspartate + 17 L-alanine + 19 L-asparagine + 18 L-arginine + 21 L-threonine + 3 L-cysteine + 3 L-tryptophan + 12 L-methionine + 43 L-leucine + 30 L-valine + 22 L-isoleucine + 20 L-lysine + 18 L-proline + 8 L-histidine + 23 L-phenylalanine + 18 L-tyrosine  (cytoplasm)

11905. KLMA_10483 folding into c
   KLMA 10483 peptide -> KLMA 10483 folding  (cytoplasm)

11906. KLMA_10483 Misfolding
   KLMA 10483 folding -> KLMA 10483 misfolding  (cytoplasm)

11907. KLMA_10483 Misfolding
   KLMA 10483 misfolding -> KLMA 10483 subunit  (cytoplasm)

11908. r_KLMA_10483_subunit_degradation
   978 ATP + 978 H2O + KLMA 10483 subunit -> 978 H+ + 978 ADP + 978 phosphate + 41 L-glycine + 60 L-serine + 56 L-glutamate + 28 L-glutamine + 44 L-aspartate + 54 L-alanine + 44 L-asparagine + 30 L-arginine + 39 L-threonine + 10 L-cysteine + 13 L-tryptophan + 10 L-methionine + 71 L-leucine + 50 L-valine + 37 L-isoleucine + 53 L-lysine + 31 L-proline + 17 L-histidine + 29 L-phenylalanine + 37 L-tyrosine  (cytoplasm)

11909. KLMA_10488 folding into c
   KLMA 10488 peptide -> KLMA 10488 folding  (cytoplasm)

11910. KLMA_10488 Misfolding
   KLMA 10488 folding -> KLMA 10488 misfolding  (cytoplasm)

11911. KLMA_10488 Misfolding
   KLMA 10488 misfolding -> KLMA 10488 subunit  (cytoplasm)

11912. r_KLMA_10488_subunit_degradation
   318 ATP + 318 H2O + KLMA 10488 subunit -> 318 H+ + 318 ADP + 318 phosphate + 13 L-glycine + 17 L-serine + 23 L-glutamate + 9 L-glutamine + 13 L-aspartate + 16 L-alanine + 7 L-asparagine + 19 L-arginine + 12 L-threonine + 3 L-cysteine + L-tryptophan + 9 L-methionine + 24 L-leucine + 18 L-valine + 15 L-isoleucine + 16 L-lysine + 10 L-proline + 7 L-histidine + 8 L-phenylalanine + 6 L-tyrosine  (cytoplasm)

11913. KLMA_10498 signal peptide recognition
   KLMA 10498 peptide -> KLMA 10498 translocate 1  (cytoplasm)

11914. KLMA_10498 signal peptide recognition
   KLMA 10498 translocate 1 -> KLMA 10498 translocate 2  (cytoplasm)

11915. Biding of KLMA_10498-SRPC-SRC to the translocator SEC61C SRCPC and SRC dissociation
   2 H2O + 2 GTP + KLMA 10498 translocate 2 -> H+ + 2 phosphate + 2 GDP + KLMA 10498 translocate 3  (cytoplasm)

11916. Biding of KLMA_10498-SRPC-SRC to the translocator SEC61C alternative SRCPC and SRC dissociation
   2 H2O + 2 GTP + KLMA 10498 translocate 2 -> H+ + 2 phosphate + 2 GDP + KLMA 10498 translocate 3  (cytoplasm)

11917. KLMA_10505 folding into c
   KLMA 10505 peptide -> KLMA 10505 folding  (cytoplasm)

11918. KLMA_10505 Misfolding
   KLMA 10505 folding -> KLMA 10505 misfolding  (cytoplasm)

11919. KLMA_10505 Misfolding
   KLMA 10505 misfolding -> KLMA 10505 subunit  (cytoplasm)

11920. r_KLMA_10505_subunit_degradation
   661 ATP + 661 H2O + KLMA 10505 subunit -> 661 H+ + 661 ADP + 661 phosphate + 41 L-glycine + 30 L-serine + 33 L-glutamate + 14 L-glutamine + 32 L-aspartate + 43 L-alanine + 31 L-asparagine + 33 L-arginine + 21 L-threonine + 14 L-cysteine + 15 L-methionine + 37 L-leucine + 42 L-valine + 28 L-isoleucine + 23 L-lysine + 18 L-proline + 10 L-histidine + 20 L-phenylalanine + 25 L-tyrosine  (cytoplasm)

11921. KLMA_10506_Post_translation_PSTA_sec_RAC_complex
   KLMA 10506 peptide -> KLMA 10506 translocate 1  (cytoplasm)

11922. KLMA_10506_Post_translation_PSTA_sec_Ssa1_Ydj1_Snl1_complex
   ATP + H2O + KLMA 10506 translocate 1 -> H+ + ADP + phosphate + KLMA 10506 translocate 2  (cytoplasm)

11923. KLMA_10506_Post_translation_PSTA_sec_SEC61SEC63C_complex
   KLMA 10506 translocate 2 -> KLMA 10506 translocate 3  (cytoplasm)

11924. KLMA_10508 signal peptide recognition
   KLMA 10508 peptide -> KLMA 10508 translocate 1  (cytoplasm)

11925. KLMA_10508 signal peptide recognition
   KLMA 10508 translocate 1 -> KLMA 10508 translocate 2  (cytoplasm)

11926. Biding of KLMA_10508-SRPC-SRC to the translocator SEC61C SRCPC and SRC dissociation
   2 H2O + 2 GTP + KLMA 10508 translocate 2 -> H+ + 2 phosphate + 2 GDP + KLMA 10508 translocate 3  (cytoplasm)

11927. Biding of KLMA_10508-SRPC-SRC to the translocator SEC61C alternative SRCPC and SRC dissociation
   2 H2O + 2 GTP + KLMA 10508 translocate 2 -> H+ + 2 phosphate + 2 GDP + KLMA 10508 translocate 3  (cytoplasm)

11928. KLMA_10511 folding into c
   KLMA 10511 peptide -> KLMA 10511 folding  (cytoplasm)

11929. KLMA_10511 Misfolding
   KLMA 10511 folding -> KLMA 10511 misfolding  (cytoplasm)

11930. KLMA_10511 Misfolding
   KLMA 10511 misfolding -> KLMA 10511 subunit  (cytoplasm)

11931. r_KLMA_10511_subunit_degradation
   635 ATP + 635 H2O + KLMA 10511 subunit -> 635 H+ + 635 ADP + 635 phosphate + 16 L-glycine + 43 L-serine + 36 L-glutamate + 27 L-glutamine + 25 L-aspartate + 24 L-alanine + 27 L-asparagine + 26 L-arginine + 29 L-threonine + 19 L-cysteine + 8 L-tryptophan + 16 L-methionine + 54 L-leucine + 26 L-valine + 16 L-isoleucine + 34 L-lysine + 19 L-proline + 15 L-histidine + 15 L-phenylalanine + 15 L-tyrosine  (cytoplasm)

11932. KLMA_10513 folding into c
   KLMA 10513 peptide -> KLMA 10513 folding  (cytoplasm)

11933. KLMA_10513 Misfolding
   KLMA 10513 folding -> KLMA 10513 misfolding  (cytoplasm)

11934. KLMA_10513 Misfolding
   KLMA 10513 misfolding -> KLMA 10513 subunit  (cytoplasm)

11935. r_KLMA_10513_subunit_degradation
   309 ATP + 309 H2O + KLMA 10513 subunit -> 309 H+ + 309 ADP + 309 phosphate + 15 L-glycine + 10 L-serine + 16 L-glutamate + 20 L-glutamine + 13 L-aspartate + 16 L-alanine + 3 L-asparagine + 17 L-arginine + 12 L-threonine + 4 L-cysteine + L-tryptophan + 6 L-methionine + 25 L-leucine + 20 L-valine + 6 L-isoleucine + 16 L-lysine + 15 L-proline + 10 L-histidine + 4 L-phenylalanine + 10 L-tyrosine  (cytoplasm)

11936. KLMA_10514 folding into c
   KLMA 10514 peptide -> KLMA 10514 folding  (cytoplasm)

11937. KLMA_10514 Misfolding
   KLMA 10514 folding -> KLMA 10514 misfolding  (cytoplasm)

11938. KLMA_10514 Misfolding
   KLMA 10514 misfolding -> KLMA 10514 subunit  (cytoplasm)

11939. r_KLMA_10514_subunit_degradation
   486 ATP + 486 H2O + KLMA 10514 subunit -> 486 H+ + 486 ADP + 486 phosphate + 34 L-glycine + 20 L-serine + 29 L-glutamate + 11 L-glutamine + 19 L-aspartate + 26 L-alanine + 16 L-asparagine + 17 L-arginine + 23 L-threonine + 4 L-cysteine + 8 L-tryptophan + 9 L-methionine + 32 L-leucine + 27 L-valine + 20 L-isoleucine + 27 L-lysine + 21 L-proline + 2 L-histidine + 14 L-phenylalanine + 16 L-tyrosine  (cytoplasm)

11940. KLMA_10516 signal peptide recognition
   KLMA 10516 peptide -> KLMA 10516 translocate 1  (cytoplasm)

11941. KLMA_10516 signal peptide recognition
   KLMA 10516 translocate 1 -> KLMA 10516 translocate 2  (cytoplasm)

11942. Biding of KLMA_10516-SRPC-SRC to the translocator SEC61C SRCPC and SRC dissociation
   2 H2O + 2 GTP + KLMA 10516 translocate 2 -> H+ + 2 phosphate + 2 GDP + KLMA 10516 translocate 3  (cytoplasm)

11943. Biding of KLMA_10516-SRPC-SRC to the translocator SEC61C alternative SRCPC and SRC dissociation
   2 H2O + 2 GTP + KLMA 10516 translocate 2 -> H+ + 2 phosphate + 2 GDP + KLMA 10516 translocate 3  (cytoplasm)

11944. KLMA_10518 signal peptide recognition
   KLMA 10518 peptide -> KLMA 10518 translocate 1  (cytoplasm)

11945. KLMA_10518 signal peptide recognition
   KLMA 10518 translocate 1 -> KLMA 10518 translocate 2  (cytoplasm)

11946. Biding of KLMA_10518-SRPC-SRC to the translocator SEC61C SRCPC and SRC dissociation
   2 H2O + 2 GTP + KLMA 10518 translocate 2 -> H+ + 2 phosphate + 2 GDP + KLMA 10518 translocate 3  (cytoplasm)

11947. Biding of KLMA_10518-SRPC-SRC to the translocator SEC61C alternative SRCPC and SRC dissociation
   2 H2O + 2 GTP + KLMA 10518 translocate 2 -> H+ + 2 phosphate + 2 GDP + KLMA 10518 translocate 3  (cytoplasm)

11948. KLMA_10519 signal peptide recognition
   KLMA 10519 peptide -> KLMA 10519 translocate 1  (cytoplasm)

11949. KLMA_10519 signal peptide recognition
   KLMA 10519 translocate 1 -> KLMA 10519 translocate 2  (cytoplasm)

11950. Biding of KLMA_10519-SRPC-SRC to the translocator SEC61C SRCPC and SRC dissociation
   2 H2O + 2 GTP + KLMA 10519 translocate 2 -> H+ + 2 phosphate + 2 GDP + KLMA 10519 translocate 3  (cytoplasm)

11951. Biding of KLMA_10519-SRPC-SRC to the translocator SEC61C alternative SRCPC and SRC dissociation
   2 H2O + 2 GTP + KLMA 10519 translocate 2 -> H+ + 2 phosphate + 2 GDP + KLMA 10519 translocate 3  (cytoplasm)

11952. KLMA_10524 folding into c
   KLMA 10524 peptide -> KLMA 10524 folding  (cytoplasm)

11953. KLMA_10524 Misfolding
   KLMA 10524 folding -> KLMA 10524 misfolding  (cytoplasm)

11954. KLMA_10524 Misfolding
   KLMA 10524 misfolding -> KLMA 10524 subunit  (cytoplasm)

11955. r_KLMA_10524_subunit_degradation
   596 ATP + 596 H2O + KLMA 10524 subunit -> 596 H+ + 596 ADP + 596 phosphate + 27 L-glycine + 26 L-serine + 50 L-glutamate + 23 L-glutamine + 23 L-aspartate + 27 L-alanine + 23 L-asparagine + 21 L-arginine + 14 L-threonine + 9 L-cysteine + 6 L-tryptophan + 8 L-methionine + 39 L-leucine + 37 L-valine + 20 L-isoleucine + 43 L-lysine + 17 L-proline + 8 L-histidine + 18 L-phenylalanine + 21 L-tyrosine  (cytoplasm)

11956. KLMA_10527 signal peptide recognition
   KLMA 10527 peptide -> KLMA 10527 translocate 1  (cytoplasm)

11957. KLMA_10527 signal peptide recognition
   KLMA 10527 translocate 1 -> KLMA 10527 translocate 2  (cytoplasm)

11958. Biding of KLMA_10527-SRPC-SRC to the translocator SEC61C SRCPC and SRC dissociation
   2 H2O + 2 GTP + KLMA 10527 translocate 2 -> H+ + 2 phosphate + 2 GDP + KLMA 10527 translocate 3  (cytoplasm)

11959. Biding of KLMA_10527-SRPC-SRC to the translocator SEC61C alternative SRCPC and SRC dissociation
   2 H2O + 2 GTP + KLMA 10527 translocate 2 -> H+ + 2 phosphate + 2 GDP + KLMA 10527 translocate 3  (cytoplasm)

11960. KLMA_10532_Post_translation_PSTA_sec_RAC_complex
   KLMA 10532 peptide -> KLMA 10532 translocate 1  (cytoplasm)

11961. KLMA_10532_Post_translation_PSTA_sec_Ssa1_Ydj1_Snl1_complex
   ATP + H2O + KLMA 10532 translocate 1 -> H+ + ADP + phosphate + KLMA 10532 translocate 2  (cytoplasm)

11962. KLMA_10532_Post_translation_PSTA_sec_SEC61SEC63C_complex
   KLMA 10532 translocate 2 -> KLMA 10532 translocate 3  (cytoplasm)

11963. KLMA_10537 folding into c
   KLMA 10537 peptide -> KLMA 10537 folding  (cytoplasm)

11964. KLMA_10537 Misfolding
   KLMA 10537 folding -> KLMA 10537 misfolding  (cytoplasm)

11965. KLMA_10537 Misfolding
   KLMA 10537 misfolding -> KLMA 10537 subunit  (cytoplasm)

11966. r_KLMA_10537_subunit_degradation
   761 ATP + 761 H2O + KLMA 10537 subunit -> 761 H+ + 761 ADP + 761 phosphate + 28 L-glycine + 49 L-serine + 39 L-glutamate + 30 L-glutamine + 48 L-aspartate + 26 L-alanine + 35 L-asparagine + 33 L-arginine + 30 L-threonine + 4 L-cysteine + 9 L-tryptophan + 8 L-methionine + 45 L-leucine + 31 L-valine + 29 L-isoleucine + 34 L-lysine + 31 L-proline + 23 L-histidine + 33 L-phenylalanine + 22 L-tyrosine  (cytoplasm)

11967. KLMA_10540 folding into c
   KLMA 10540 peptide -> KLMA 10540 folding  (cytoplasm)

11968. KLMA_10540 Misfolding
   KLMA 10540 folding -> KLMA 10540 misfolding  (cytoplasm)

11969. KLMA_10540 Misfolding
   KLMA 10540 misfolding -> KLMA 10540 subunit  (cytoplasm)

11970. r_KLMA_10540_subunit_degradation
   540 ATP + 540 H2O + KLMA 10540 subunit -> 540 H+ + 540 ADP + 540 phosphate + 37 L-glycine + 23 L-serine + 23 L-glutamate + 9 L-glutamine + 30 L-aspartate + 43 L-alanine + 19 L-asparagine + 10 L-arginine + 21 L-threonine + L-cysteine + 2 L-tryptophan + 3 L-methionine + 41 L-leucine + 42 L-valine + 22 L-isoleucine + 40 L-lysine + 17 L-proline + 8 L-histidine + 20 L-phenylalanine + 6 L-tyrosine  (cytoplasm)

11971. KLMA_10545 signal peptide recognition
   KLMA 10545 peptide -> KLMA 10545 translocate 1  (cytoplasm)

11972. KLMA_10545 signal peptide recognition
   KLMA 10545 translocate 1 -> KLMA 10545 translocate 2  (cytoplasm)

11973. Biding of KLMA_10545-SRPC-SRC to the translocator SEC61C SRCPC and SRC dissociation
   2 H2O + 2 GTP + KLMA 10545 translocate 2 -> H+ + 2 phosphate + 2 GDP + KLMA 10545 translocate 3  (cytoplasm)

11974. Biding of KLMA_10545-SRPC-SRC to the translocator SEC61C alternative SRCPC and SRC dissociation
   2 H2O + 2 GTP + KLMA 10545 translocate 2 -> H+ + 2 phosphate + 2 GDP + KLMA 10545 translocate 3  (cytoplasm)

11975. KLMA_10546 signal peptide recognition
   KLMA 10546 peptide -> KLMA 10546 translocate 1  (cytoplasm)

11976. KLMA_10546 signal peptide recognition
   KLMA 10546 translocate 1 -> KLMA 10546 translocate 2  (cytoplasm)

11977. Biding of KLMA_10546-SRPC-SRC to the translocator SEC61C SRCPC and SRC dissociation
   2 H2O + 2 GTP + KLMA 10546 translocate 2 -> H+ + 2 phosphate + 2 GDP + KLMA 10546 translocate 3  (cytoplasm)

11978. Biding of KLMA_10546-SRPC-SRC to the translocator SEC61C alternative SRCPC and SRC dissociation
   2 H2O + 2 GTP + KLMA 10546 translocate 2 -> H+ + 2 phosphate + 2 GDP + KLMA 10546 translocate 3  (cytoplasm)

11979. KLMA_10547 signal peptide recognition
   KLMA 10547 peptide -> KLMA 10547 translocate 1  (cytoplasm)

11980. KLMA_10547 signal peptide recognition
   KLMA 10547 translocate 1 -> KLMA 10547 translocate 2  (cytoplasm)

11981. Biding of KLMA_10547-SRPC-SRC to the translocator SEC61C SRCPC and SRC dissociation
   2 H2O + 2 GTP + KLMA 10547 translocate 2 -> H+ + 2 phosphate + 2 GDP + KLMA 10547 translocate 3  (cytoplasm)

11982. Biding of KLMA_10547-SRPC-SRC to the translocator SEC61C alternative SRCPC and SRC dissociation
   2 H2O + 2 GTP + KLMA 10547 translocate 2 -> H+ + 2 phosphate + 2 GDP + KLMA 10547 translocate 3  (cytoplasm)

11983. KLMA_10559 signal peptide recognition
   KLMA 10559 peptide -> KLMA 10559 translocate 1  (cytoplasm)

11984. KLMA_10559 signal peptide recognition
   KLMA 10559 translocate 1 -> KLMA 10559 translocate 2  (cytoplasm)

11985. Biding of KLMA_10559-SRPC-SRC to the translocator SEC61C SRCPC and SRC dissociation
   2 H2O + 2 GTP + KLMA 10559 translocate 2 -> H+ + 2 phosphate + 2 GDP + KLMA 10559 translocate 3  (cytoplasm)

11986. Biding of KLMA_10559-SRPC-SRC to the translocator SEC61C alternative SRCPC and SRC dissociation
   2 H2O + 2 GTP + KLMA 10559 translocate 2 -> H+ + 2 phosphate + 2 GDP + KLMA 10559 translocate 3  (cytoplasm)

11987. KLMA_10587 folding into c
   KLMA 10587 peptide -> KLMA 10587 folding  (cytoplasm)

11988. KLMA_10587 Misfolding
   KLMA 10587 folding -> KLMA 10587 misfolding  (cytoplasm)

11989. KLMA_10587 Misfolding
   KLMA 10587 misfolding -> KLMA 10587 subunit  (cytoplasm)

11990. r_KLMA_10587_subunit_degradation
   292 ATP + 292 H2O + KLMA 10587 subunit -> 292 H+ + 292 ADP + 292 phosphate + 18 L-glycine + 14 L-serine + 19 L-glutamate + 6 L-glutamine + 11 L-aspartate + 20 L-alanine + 11 L-asparagine + 12 L-arginine + 10 L-threonine + L-cysteine + 4 L-methionine + 21 L-leucine + 16 L-valine + 20 L-isoleucine + 16 L-lysine + 6 L-proline + L-histidine + 12 L-phenylalanine + 8 L-tyrosine  (cytoplasm)

11991. KLMA_10592 folding into c
   KLMA 10592 peptide -> KLMA 10592 folding  (cytoplasm)

11992. KLMA_10592 Misfolding
   KLMA 10592 folding -> KLMA 10592 misfolding  (cytoplasm)

11993. KLMA_10592 Misfolding
   KLMA 10592 misfolding -> KLMA 10592 subunit  (cytoplasm)

11994. r_KLMA_10592_subunit_degradation
   525 ATP + 525 H2O + KLMA 10592 subunit -> 525 H+ + 525 ADP + 525 phosphate + 36 L-glycine + 26 L-serine + 32 L-glutamate + 13 L-glutamine + 21 L-aspartate + 41 L-alanine + 17 L-asparagine + 22 L-arginine + 18 L-threonine + L-cysteine + 3 L-tryptophan + 5 L-methionine + 32 L-leucine + 29 L-valine + 19 L-isoleucine + 23 L-lysine + 21 L-proline + 8 L-histidine + 19 L-phenylalanine + 19 L-tyrosine  (cytoplasm)

11995. KLMA_10598 signal peptide recognition
   KLMA 10598 peptide -> KLMA 10598 translocate 1  (cytoplasm)

11996. KLMA_10598 signal peptide recognition
   KLMA 10598 translocate 1 -> KLMA 10598 translocate 2  (cytoplasm)

11997. Biding of KLMA_10598-SRPC-SRC to the translocator SEC61C SRCPC and SRC dissociation
   2 H2O + 2 GTP + KLMA 10598 translocate 2 -> H+ + 2 phosphate + 2 GDP + KLMA 10598 translocate 3  (cytoplasm)

11998. Biding of KLMA_10598-SRPC-SRC to the translocator SEC61C alternative SRCPC and SRC dissociation
   2 H2O + 2 GTP + KLMA 10598 translocate 2 -> H+ + 2 phosphate + 2 GDP + KLMA 10598 translocate 3  (cytoplasm)

11999. KLMA_10599 signal peptide recognition
   KLMA 10599 peptide -> KLMA 10599 translocate 1  (cytoplasm)

12000. KLMA_10599 signal peptide recognition
   KLMA 10599 translocate 1 -> KLMA 10599 translocate 2  (cytoplasm)

12001. Biding of KLMA_10599-SRPC-SRC to the translocator SEC61C SRCPC and SRC dissociation
   2 H2O + 2 GTP + KLMA 10599 translocate 2 -> H+ + 2 phosphate + 2 GDP + KLMA 10599 translocate 3  (cytoplasm)

12002. Biding of KLMA_10599-SRPC-SRC to the translocator SEC61C alternative SRCPC and SRC dissociation
   2 H2O + 2 GTP + KLMA 10599 translocate 2 -> H+ + 2 phosphate + 2 GDP + KLMA 10599 translocate 3  (cytoplasm)

12003. KLMA_10633 folding into c
   KLMA 10633 peptide -> KLMA 10633 folding  (cytoplasm)

12004. KLMA_10633 Misfolding
   KLMA 10633 folding -> KLMA 10633 misfolding  (cytoplasm)

12005. KLMA_10633 Misfolding
   KLMA 10633 misfolding -> KLMA 10633 subunit  (cytoplasm)

12006. r_KLMA_10633_subunit_degradation
   469 ATP + 469 H2O + KLMA 10633 subunit -> 469 H+ + 469 ADP + 469 phosphate + 19 L-glycine + 22 L-serine + 25 L-glutamate + 10 L-glutamine + 16 L-aspartate + 35 L-alanine + 13 L-asparagine + 6 L-arginine + 22 L-threonine + 7 L-cysteine + 3 L-tryptophan + 7 L-methionine + 32 L-leucine + 25 L-valine + 27 L-isoleucine + 30 L-lysine + 24 L-proline + 13 L-histidine + 15 L-phenylalanine + 11 L-tyrosine  (cytoplasm)

12007. KLMA_10635 signal peptide recognition
   KLMA 10635 peptide -> KLMA 10635 translocate 1  (cytoplasm)

12008. KLMA_10635 signal peptide recognition
   KLMA 10635 translocate 1 -> KLMA 10635 translocate 2  (cytoplasm)

12009. Biding of KLMA_10635-SRPC-SRC to the translocator SEC61C SRCPC and SRC dissociation
   2 H2O + 2 GTP + KLMA 10635 translocate 2 -> H+ + 2 phosphate + 2 GDP + KLMA 10635 translocate 3  (cytoplasm)

12010. Biding of KLMA_10635-SRPC-SRC to the translocator SEC61C alternative SRCPC and SRC dissociation
   2 H2O + 2 GTP + KLMA 10635 translocate 2 -> H+ + 2 phosphate + 2 GDP + KLMA 10635 translocate 3  (cytoplasm)

12011. KLMA_10649 signal peptide recognition
   KLMA 10649 peptide -> KLMA 10649 translocate 1  (cytoplasm)

12012. KLMA_10649 signal peptide recognition
   KLMA 10649 translocate 1 -> KLMA 10649 translocate 2  (cytoplasm)

12013. Biding of KLMA_10649-SRPC-SRC to the translocator SEC61C SRCPC and SRC dissociation
   2 H2O + 2 GTP + KLMA 10649 translocate 2 -> H+ + 2 phosphate + 2 GDP + KLMA 10649 translocate 3  (cytoplasm)

12014. Biding of KLMA_10649-SRPC-SRC to the translocator SEC61C alternative SRCPC and SRC dissociation
   2 H2O + 2 GTP + KLMA 10649 translocate 2 -> H+ + 2 phosphate + 2 GDP + KLMA 10649 translocate 3  (cytoplasm)

12015. KLMA_10653_Post_translation_PSTA_sec_RAC_complex
   KLMA 10653 peptide -> KLMA 10653 translocate 1  (cytoplasm)

12016. KLMA_10653_Post_translation_PSTA_sec_Ssa1_Ydj1_Snl1_complex
   ATP + H2O + KLMA 10653 translocate 1 -> H+ + ADP + phosphate + KLMA 10653 translocate 2  (cytoplasm)

12017. KLMA_10653_Post_translation_PSTA_sec_SEC61SEC63C_complex
   KLMA 10653 translocate 2 -> KLMA 10653 translocate 3  (cytoplasm)

12018. KLMA_10654_Post_translation_PSTA_sec_RAC_complex
   KLMA 10654 peptide -> KLMA 10654 translocate 1  (cytoplasm)

12019. KLMA_10654_Post_translation_PSTA_sec_Ssa1_Ydj1_Snl1_complex
   ATP + H2O + KLMA 10654 translocate 1 -> H+ + ADP + phosphate + KLMA 10654 translocate 2  (cytoplasm)

12020. KLMA_10654_Post_translation_PSTA_sec_SEC61SEC63C_complex
   KLMA 10654 translocate 2 -> KLMA 10654 translocate 3  (cytoplasm)

12021. KLMA_10655_Post_translation_PSTA_sec_RAC_complex
   KLMA 10655 peptide -> KLMA 10655 translocate 1  (cytoplasm)

12022. KLMA_10655_Post_translation_PSTA_sec_Ssa1_Ydj1_Snl1_complex
   ATP + H2O + KLMA 10655 translocate 1 -> H+ + ADP + phosphate + KLMA 10655 translocate 2  (cytoplasm)

12023. KLMA_10655_Post_translation_PSTA_sec_SEC61SEC63C_complex
   KLMA 10655 translocate 2 -> KLMA 10655 translocate 3  (cytoplasm)

12024. KLMA_10656 signal peptide recognition
   KLMA 10656 peptide -> KLMA 10656 translocate 1  (cytoplasm)

12025. KLMA_10656 signal peptide recognition
   KLMA 10656 translocate 1 -> KLMA 10656 translocate 2  (cytoplasm)

12026. Biding of KLMA_10656-SRPC-SRC to the translocator SEC61C SRCPC and SRC dissociation
   2 H2O + 2 GTP + KLMA 10656 translocate 2 -> H+ + 2 phosphate + 2 GDP + KLMA 10656 translocate 3  (cytoplasm)

12027. Biding of KLMA_10656-SRPC-SRC to the translocator SEC61C alternative SRCPC and SRC dissociation
   2 H2O + 2 GTP + KLMA 10656 translocate 2 -> H+ + 2 phosphate + 2 GDP + KLMA 10656 translocate 3  (cytoplasm)

12028. KLMA_10658 signal peptide recognition
   KLMA 10658 peptide -> KLMA 10658 translocate 1  (cytoplasm)

12029. KLMA_10658 signal peptide recognition
   KLMA 10658 translocate 1 -> KLMA 10658 translocate 2  (cytoplasm)

12030. Biding of KLMA_10658-SRPC-SRC to the translocator SEC61C SRCPC and SRC dissociation
   2 H2O + 2 GTP + KLMA 10658 translocate 2 -> H+ + 2 phosphate + 2 GDP + KLMA 10658 translocate 3  (cytoplasm)

12031. Biding of KLMA_10658-SRPC-SRC to the translocator SEC61C alternative SRCPC and SRC dissociation
   2 H2O + 2 GTP + KLMA 10658 translocate 2 -> H+ + 2 phosphate + 2 GDP + KLMA 10658 translocate 3  (cytoplasm)

12032. KLMA_10663 folding into c
   KLMA 10663 peptide -> KLMA 10663 folding  (cytoplasm)

12033. KLMA_10663 Misfolding
   KLMA 10663 folding -> KLMA 10663 misfolding  (cytoplasm)

12034. KLMA_10663 Misfolding
   KLMA 10663 misfolding -> KLMA 10663 subunit  (cytoplasm)

12035. r_KLMA_10663_subunit_degradation
   197 ATP + 197 H2O + KLMA 10663 subunit -> 197 H+ + 197 ADP + 197 phosphate + 12 L-glycine + 8 L-serine + 10 L-glutamate + 5 L-glutamine + 9 L-aspartate + 12 L-alanine + 5 L-asparagine + 7 L-arginine + 8 L-threonine + L-cysteine + 3 L-tryptophan + 3 L-methionine + 16 L-leucine + 11 L-valine + 10 L-isoleucine + 13 L-lysine + 7 L-proline + 2 L-histidine + 6 L-phenylalanine + 5 L-tyrosine  (cytoplasm)

12036. KLMA_10670 folding into c
   KLMA 10670 peptide -> KLMA 10670 folding  (cytoplasm)

12037. KLMA_10670 Misfolding
   KLMA 10670 folding -> KLMA 10670 misfolding  (cytoplasm)

12038. KLMA_10670 Misfolding
   KLMA 10670 misfolding -> KLMA 10670 subunit  (cytoplasm)

12039. r_KLMA_10670_subunit_degradation
   721 ATP + 721 H2O + KLMA 10670 subunit -> 721 H+ + 721 ADP + 721 phosphate + 32 L-glycine + 28 L-serine + 62 L-glutamate + 26 L-glutamine + 29 L-aspartate + 42 L-alanine + 16 L-asparagine + 35 L-arginine + 25 L-threonine + 3 L-cysteine + L-tryptophan + 11 L-methionine + 51 L-leucine + 39 L-valine + 30 L-isoleucine + 45 L-lysine + 24 L-proline + 13 L-histidine + 28 L-phenylalanine + 16 L-tyrosine  (cytoplasm)

12040. KLMA_10673 folding into c
   KLMA 10673 peptide -> KLMA 10673 folding  (cytoplasm)

12041. KLMA_10673 Misfolding
   KLMA 10673 folding -> KLMA 10673 misfolding  (cytoplasm)

12042. KLMA_10673 Misfolding
   KLMA 10673 misfolding -> KLMA 10673 subunit  (cytoplasm)

12043. r_KLMA_10673_subunit_degradation
   214 ATP + 214 H2O + KLMA 10673 subunit -> 214 H+ + 214 ADP + 214 phosphate + 14 L-glycine + 8 L-serine + 13 L-glutamate + 8 L-glutamine + 10 L-aspartate + 3 L-alanine + 8 L-asparagine + 8 L-arginine + 5 L-threonine + 5 L-cysteine + L-tryptophan + 6 L-methionine + 13 L-leucine + 11 L-valine + 9 L-isoleucine + 17 L-lysine + 6 L-proline + 12 L-phenylalanine + 9 L-tyrosine  (cytoplasm)

12044. KLMA_10677 folding into c
   KLMA 10677 peptide -> KLMA 10677 folding  (cytoplasm)

12045. KLMA_10677 Misfolding
   KLMA 10677 folding -> KLMA 10677 misfolding  (cytoplasm)

12046. KLMA_10677 Misfolding
   KLMA 10677 misfolding -> KLMA 10677 subunit  (cytoplasm)

12047. r_KLMA_10677_subunit_degradation
   577 ATP + 577 H2O + KLMA 10677 subunit -> 577 H+ + 577 ADP + 577 phosphate + 42 L-glycine + 28 L-serine + 24 L-glutamate + 16 L-glutamine + 25 L-aspartate + 42 L-alanine + 18 L-asparagine + 11 L-arginine + 24 L-threonine + 3 L-tryptophan + 3 L-methionine + 38 L-leucine + 33 L-valine + 25 L-isoleucine + 28 L-lysine + 23 L-proline + 18 L-histidine + 28 L-phenylalanine + 16 L-tyrosine  (cytoplasm)

12048. KLMA_10678_Post_translation_PSTA_sec_RAC_complex
   KLMA 10678 peptide -> KLMA 10678 translocate 1  (cytoplasm)

12049. KLMA_10678_Post_translation_PSTA_sec_Ssa1_Ydj1_Snl1_complex
   ATP + H2O + KLMA 10678 translocate 1 -> H+ + ADP + phosphate + KLMA 10678 translocate 2  (cytoplasm)

12050. KLMA_10678_Post_translation_PSTA_sec_SEC61SEC63C_complex
   KLMA 10678 translocate 2 -> KLMA 10678 translocate 3  (cytoplasm)

12051. KLMA_10682 folding into c
   KLMA 10682 peptide -> KLMA 10682 folding  (cytoplasm)

12052. KLMA_10682 Misfolding
   KLMA 10682 folding -> KLMA 10682 misfolding  (cytoplasm)

12053. KLMA_10682 Misfolding
   KLMA 10682 misfolding -> KLMA 10682 subunit  (cytoplasm)

12054. r_KLMA_10682_subunit_degradation
   414 ATP + 414 H2O + KLMA 10682 subunit -> 414 H+ + 414 ADP + 414 phosphate + 28 L-glycine + 17 L-serine + 25 L-glutamate + 12 L-glutamine + 16 L-aspartate + 36 L-alanine + 10 L-asparagine + 9 L-arginine + 23 L-threonine + 4 L-cysteine + 2 L-tryptophan + 8 L-methionine + 24 L-leucine + 22 L-valine + 18 L-isoleucine + 23 L-lysine + 13 L-proline + 7 L-histidine + 11 L-phenylalanine + 12 L-tyrosine  (cytoplasm)

12055. KLMA_10683 folding into c
   KLMA 10683 peptide -> KLMA 10683 folding  (cytoplasm)

12056. KLMA_10683 Misfolding
   KLMA 10683 folding -> KLMA 10683 misfolding  (cytoplasm)

12057. KLMA_10683 Misfolding
   KLMA 10683 misfolding -> KLMA 10683 subunit  (cytoplasm)

12058. r_KLMA_10683_subunit_degradation
   427 ATP + 427 H2O + KLMA 10683 subunit -> 427 H+ + 427 ADP + 427 phosphate + 20 L-glycine + 14 L-serine + 27 L-glutamate + 12 L-glutamine + 18 L-aspartate + 19 L-alanine + 18 L-asparagine + 12 L-arginine + 16 L-threonine + 2 L-cysteine + 5 L-tryptophan + 3 L-methionine + 40 L-leucine + 23 L-valine + 23 L-isoleucine + 25 L-lysine + 17 L-proline + 8 L-histidine + 16 L-phenylalanine + 12 L-tyrosine  (cytoplasm)

12059. KLMA_10684 signal peptide recognition
   KLMA 10684 peptide -> KLMA 10684 translocate 1  (cytoplasm)

12060. KLMA_10684 signal peptide recognition
   KLMA 10684 translocate 1 -> KLMA 10684 translocate 2  (cytoplasm)

12061. Biding of KLMA_10684-SRPC-SRC to the translocator SEC61C SRCPC and SRC dissociation
   2 H2O + 2 GTP + KLMA 10684 translocate 2 -> H+ + 2 phosphate + 2 GDP + KLMA 10684 translocate 3  (cytoplasm)

12062. Biding of KLMA_10684-SRPC-SRC to the translocator SEC61C alternative SRCPC and SRC dissociation
   2 H2O + 2 GTP + KLMA 10684 translocate 2 -> H+ + 2 phosphate + 2 GDP + KLMA 10684 translocate 3  (cytoplasm)

12063. KLMA_10689_Post_translation_PSTB_sec_Sgt2_Get4_Get5_complex
   KLMA 10689 peptide -> KLMA 10689 translocate 1  (cytoplasm)

12064. KLMA_10689_Post_translation_PSTB_sec_Get3_complex
   ATP + H2O + KLMA 10689 translocate 1 -> H+ + ADP + phosphate + KLMA 10689 translocate 2  (cytoplasm)

12065. KLMA_10705 folding into c
   KLMA 10705 peptide -> KLMA 10705 folding  (cytoplasm)

12066. KLMA_10705 Misfolding
   KLMA 10705 folding -> KLMA 10705 misfolding  (cytoplasm)

12067. KLMA_10705 Misfolding
   KLMA 10705 misfolding -> KLMA 10705 subunit  (cytoplasm)

12068. r_KLMA_10705_subunit_degradation
   287 ATP + 287 H2O + KLMA 10705 subunit -> 287 H+ + 287 ADP + 287 phosphate + 12 L-glycine + 23 L-serine + 13 L-glutamate + 12 L-glutamine + 14 L-aspartate + 12 L-alanine + 11 L-asparagine + L-arginine + 9 L-threonine + L-cysteine + L-tryptophan + 2 L-methionine + 20 L-leucine + 20 L-valine + 18 L-isoleucine + 18 L-lysine + 11 L-proline + 5 L-histidine + 10 L-phenylalanine + 9 L-tyrosine  (cytoplasm)

12069. KLMA_10707 signal peptide recognition
   KLMA 10707 peptide -> KLMA 10707 translocate 1  (cytoplasm)

12070. KLMA_10707 signal peptide recognition
   KLMA 10707 translocate 1 -> KLMA 10707 translocate 2  (cytoplasm)

12071. Biding of KLMA_10707-SRPC-SRC to the translocator SEC61C SRCPC and SRC dissociation
   2 H2O + 2 GTP + KLMA 10707 translocate 2 -> H+ + 2 phosphate + 2 GDP + KLMA 10707 translocate 3  (cytoplasm)

12072. Biding of KLMA_10707-SRPC-SRC to the translocator SEC61C alternative SRCPC and SRC dissociation
   2 H2O + 2 GTP + KLMA 10707 translocate 2 -> H+ + 2 phosphate + 2 GDP + KLMA 10707 translocate 3  (cytoplasm)

12073. KLMA_10710 signal peptide recognition
   KLMA 10710 peptide -> KLMA 10710 translocate 1  (cytoplasm)